Keratan sulfate biosynthesis in Homo sapiens
Subsystem of blankName (saracardoso/Metabolic_Models), a genome-scale metabolic model of Homo sapiens. It holds 59 reactions and 22 genes.

1. MAR07335, EC 2.4.99.6
   CMP-N-acetylneuraminate + l2fn2m2masn -> CMP + H+ + keratan sulfate I biosynthesis, precursor 1  (Golgi apparatus)
   Genes: ST3GAL4 or ST3GAL3 Closed in the default model.

2. MAR07336
   keratan sulfate I biosynthesis, precursor 1 + UDP-N-acetylglucosamine -> H+ + keratan sulfate I biosynthesis, precursor 2 + UDP  (Golgi apparatus)
   Genes: B3GNT7 or B3GNT2 or B4GAT1 or QTGAL or B3GNT4 or B3GNT8 or B3GNT3 Closed in the default model.

3. MAR07337
   keratan sulfate I biosynthesis, precursor 2 + UDP-galactose -> H+ + keratan sulfate I biosynthesis, precursor 3 + UDP  (Golgi apparatus)
   Genes: B4GALT1 or B4GALT2 or B4GALT5 or B4GALT3 Closed in the default model.

4. MAR07338
   keratan sulfate I biosynthesis, precursor 3 + UDP-N-acetylglucosamine -> H+ + keratan sulfate I biosynthesis, precursor 4 + UDP  (Golgi apparatus)
   Genes: B3GNT7 or B3GNT2 or B4GAT1 or QTGAL or B3GNT4 or B3GNT8 or B3GNT3 Closed in the default model.

5. MAR07339, EC 2.8.2.-
   keratan sulfate I biosynthesis, precursor 4 + PAPS -> H+ + keratan sulfate I biosynthesis, precursor 5 + PAP  (Golgi apparatus)
   Genes: CHST5 or CHST4 or CHST2 or CHST6 Closed in the default model.

6. MAR07340
   keratan sulfate I biosynthesis, precursor 5 + UDP-galactose -> H+ + keratan sulfate I biosynthesis, precursor 6 + UDP  (Golgi apparatus)
   Genes: B4GALT1 or B4GALT2 or B4GALT5 or B4GALT3 Closed in the default model.

7. MAR07341
   keratan sulfate I biosynthesis, precursor 6 + UDP-N-acetylglucosamine -> H+ + keratan sulfate I biosynthesis, precursor 7 + UDP  (Golgi apparatus)
   Genes: B3GNT7 or B3GNT2 or B4GAT1 or QTGAL or B3GNT4 or B3GNT8 or B3GNT3 Closed in the default model.

8. MAR07342, EC 2.8.2.-
   keratan sulfate I biosynthesis, precursor 7 + PAPS -> H+ + keratan sulfate I biosynthesis, precursor 8 + PAP  (Golgi apparatus)
   Genes: CHST5 or CHST4 or CHST2 or CHST6 Closed in the default model.

9. MAR07343
   keratan sulfate I biosynthesis, precursor 8 + UDP-galactose -> H+ + keratan sulfate I biosynthesis, precursor 9 + UDP  (Golgi apparatus)
   Genes: B4GALT1 or B4GALT2 or B4GALT5 or B4GALT3 Closed in the default model.

10. MAR07344
   keratan sulfate I biosynthesis, precursor 9 + UDP-N-acetylglucosamine -> H+ + keratan sulfate I biosynthesis, precursor 10 + UDP  (Golgi apparatus)
   Genes: B3GNT7 or B3GNT2 or B4GAT1 or QTGAL or B3GNT4 or B3GNT8 or B3GNT3 Closed in the default model.

11. MAR07345, EC 2.8.2.-
   keratan sulfate I biosynthesis, precursor 10 + PAPS -> H+ + keratan sulfate I biosynthesis, precursor 11 + PAP  (Golgi apparatus)
   Genes: CHST5 or CHST4 or CHST2 or CHST6 Closed in the default model.

12. MAR07346
   keratan sulfate I biosynthesis, precursor 11 + UDP-galactose -> H+ + keratan sulfate I biosynthesis, precursor 12 + UDP  (Golgi apparatus)
   Genes: B4GALT1 or B4GALT2 or B4GALT5 or B4GALT3 Closed in the default model.

13. MAR07347
   keratan sulfate I biosynthesis, precursor 12 + UDP-N-acetylglucosamine -> H+ + keratan sulfate I biosynthesis, precursor 13 + UDP  (Golgi apparatus)
   Genes: B3GNT7 or B3GNT2 or B4GAT1 or QTGAL or B3GNT4 or B3GNT8 or B3GNT3 Closed in the default model.

14. MAR07348, EC 2.8.2.-
   keratan sulfate I biosynthesis, precursor 13 + PAPS -> H+ + keratan sulfate I biosynthesis, precursor 14 + PAP  (Golgi apparatus)
   Genes: CHST5 or CHST4 or CHST2 or CHST6 Closed in the default model.

15. MAR07349
   keratan sulfate I biosynthesis, precursor 14 + UDP-galactose -> H+ + keratan sulfate I biosynthesis, precursor 15 + UDP  (Golgi apparatus)
   Genes: B4GALT1 or B4GALT2 or B4GALT5 or B4GALT3 Closed in the default model.

16. MAR07350
   keratan sulfate I biosynthesis, precursor 15 + UDP-N-acetylglucosamine -> H+ + keratan sulfate I biosynthesis, precursor 16 + UDP  (Golgi apparatus)
   Genes: B3GNT7 or B3GNT2 or B4GAT1 or QTGAL or B3GNT4 or B3GNT8 or B3GNT3 Closed in the default model.

17. MAR07351, EC 2.8.2.-
   keratan sulfate I biosynthesis, precursor 16 + PAPS -> H+ + keratan sulfate I biosynthesis, precursor 17 + PAP  (Golgi apparatus)
   Genes: CHST5 or CHST4 or CHST2 or CHST6 Closed in the default model.

18. MAR07352
   keratan sulfate I biosynthesis, precursor 17 + UDP-galactose -> H+ + keratan sulfate I biosynthesis, precursor 18 + UDP  (Golgi apparatus)
   Genes: B4GALT1 or B4GALT2 or B4GALT5 or B4GALT3 Closed in the default model.

19. MAR07353
   keratan sulfate I biosynthesis, precursor 18 + UDP-N-acetylglucosamine -> H+ + keratan sulfate I biosynthesis, precursor 19 + UDP  (Golgi apparatus)
   Genes: B3GNT7 or B3GNT2 or B4GAT1 or QTGAL or B3GNT4 or B3GNT8 or B3GNT3 Closed in the default model.

20. MAR07354, EC 2.8.2.-
   keratan sulfate I biosynthesis, precursor 19 + PAPS -> H+ + keratan sulfate I biosynthesis, precursor 20 + PAP  (Golgi apparatus)
   Genes: CHST5 or CHST4 or CHST2 or CHST6 Closed in the default model.

21. MAR07355
   keratan sulfate I biosynthesis, precursor 20 + UDP-galactose -> H+ + keratan sulfate I biosynthesis, precursor 21 + UDP  (Golgi apparatus)
   Genes: B4GALT1 or B4GALT2 or B4GALT5 or B4GALT3 Closed in the default model.

22. MAR07356
   keratan sulfate I biosynthesis, precursor 21 + UDP-N-acetylglucosamine -> H+ + keratan sulfate I biosynthesis, precursor 22 + UDP  (Golgi apparatus)
   Genes: B3GNT7 or B3GNT2 or B4GAT1 or QTGAL or B3GNT4 or B3GNT8 or B3GNT3 Closed in the default model.

23. MAR07357, EC 2.8.2.-
   keratan sulfate I biosynthesis, precursor 22 + PAPS -> H+ + keratan sulfate I biosynthesis, precursor 23 + PAP  (Golgi apparatus)
   Genes: CHST5 or CHST4 or CHST2 or CHST6 Closed in the default model.

24. MAR07358
   keratan sulfate I biosynthesis, precursor 23 + UDP-galactose -> H+ + keratan sulfate I biosynthesis, precursor 24 + UDP  (Golgi apparatus)
   Genes: B4GALT1 or B4GALT2 or B4GALT5 or B4GALT3 Closed in the default model.

25. MAR07359
   keratan sulfate I biosynthesis, precursor 24 + UDP-N-acetylglucosamine -> H+ + keratan sulfate I biosynthesis, precursor 25 + UDP  (Golgi apparatus)
   Genes: B3GNT7 or B3GNT2 or B4GAT1 or QTGAL or B3GNT4 or B3GNT8 or B3GNT3 Closed in the default model.

26. MAR07360, EC 2.8.2.-
   keratan sulfate I biosynthesis, precursor 25 + PAPS -> H+ + keratan sulfate I biosynthesis, precursor 26 + PAP  (Golgi apparatus)
   Genes: CHST5 or CHST4 or CHST2 or CHST6 Closed in the default model.

27. MAR07361
   keratan sulfate I biosynthesis, precursor 26 + UDP-galactose -> H+ + keratan sulfate I biosynthesis, precursor 27 + UDP  (Golgi apparatus)
   Genes: B4GALT1 or B4GALT2 or B4GALT5 or B4GALT3 Closed in the default model.

28. MAR07362
   keratan sulfate I biosynthesis, precursor 27 + UDP-N-acetylglucosamine -> H+ + keratan sulfate I biosynthesis, precursor 28 + UDP  (Golgi apparatus)
   Genes: B3GNT7 or B3GNT2 or B4GAT1 or QTGAL or B3GNT4 or B3GNT8 or B3GNT3 Closed in the default model.

29. MAR07363, EC 2.8.2.-
   keratan sulfate I biosynthesis, precursor 28 + PAPS -> H+ + keratan sulfate I biosynthesis, precursor 29 + PAP  (Golgi apparatus)
   Genes: CHST5 or CHST4 or CHST2 or CHST6 Closed in the default model.

30. MAR07364
   keratan sulfate I biosynthesis, precursor 29 + UDP-galactose -> H+ + keratan sulfate I biosynthesis, precursor 30 + UDP  (Golgi apparatus)
   Genes: B4GALT1 or B4GALT2 or B4GALT5 or B4GALT3 Closed in the default model.

31. MAR07365
   keratan sulfate I biosynthesis, precursor 30 + UDP-N-acetylglucosamine -> H+ + keratan sulfate I biosynthesis, precursor 31 + UDP  (Golgi apparatus)
   Genes: B3GNT7 or B3GNT2 or B4GAT1 or QTGAL or B3GNT4 or B3GNT8 or B3GNT3 Closed in the default model.

32. MAR07366, EC 2.8.2.-
   keratan sulfate I biosynthesis, precursor 31 + PAPS -> H+ + keratan sulfate I biosynthesis, precursor 32 + PAP  (Golgi apparatus)
   Genes: CHST5 or CHST4 or CHST2 or CHST6 Closed in the default model.

33. MAR07367
   keratan sulfate I biosynthesis, precursor 32 + UDP-galactose -> H+ + keratan sulfate I biosynthesis, precursor 33 + UDP  (Golgi apparatus)
   Genes: B4GALT1 or B4GALT2 or B4GALT5 or B4GALT3 Closed in the default model.

34. MAR07368
   keratan sulfate I biosynthesis, precursor 33 + UDP-N-acetylglucosamine -> H+ + keratan sulfate I biosynthesis, precursor 34 + UDP  (Golgi apparatus)
   Genes: B3GNT7 or B3GNT2 or B4GAT1 or QTGAL or B3GNT4 or B3GNT8 or B3GNT3 Closed in the default model.

35. MAR07369, EC 2.8.2.-
   keratan sulfate I biosynthesis, precursor 34 + PAPS -> H+ + keratan sulfate I biosynthesis, precursor 35 + PAP  (Golgi apparatus)
   Genes: CHST5 or CHST4 or CHST2 or CHST6 Closed in the default model.

36. MAR07370
   keratan sulfate I biosynthesis, precursor 35 + UDP-galactose -> H+ + keratan sulfate I biosynthesis, precursor 36 + UDP  (Golgi apparatus)
   Genes: B4GALT1 or B4GALT2 or B4GALT5 or B4GALT3 Closed in the default model.

37. MAR07371, EC 2.8.2.17, 2.8.2.21
   keratan sulfate I biosynthesis, precursor 36 + PAPS -> H+ + keratan sulfate I + PAP  (Golgi apparatus)
   Genes: CHST3 or CHST7 or CHST1 Closed in the default model.

38. MAR07442, EC 2.4.99.4
   CMP-N-acetylneuraminate + core 2 -> CMP + H+ + keratan sulfate II biosynthesis, precursor 1  (Golgi apparatus)
   Genes: ST3GAL1 or ST3GAL4 or ST3GAL2 Closed in the default model.

39. MAR07443
   keratan sulfate II biosynthesis, precursor 1 + UDP-galactose -> H+ + keratan sulfate II biosynthesis, precursor 2 + UDP  (Golgi apparatus)
   Genes: B4GALT1 or B4GALT2 or B4GALT5 or B4GALT3 Closed in the default model.

40. MAR07444
   keratan sulfate II biosynthesis, precursor 2 + UDP-N-acetylglucosamine -> H+ + keratan sulfate II biosynthesis, precursor 3 + UDP  (Golgi apparatus)
   Genes: B3GNT7 or B3GNT2 or B4GAT1 or QTGAL or B3GNT4 or B3GNT8 or B3GNT3 Closed in the default model.

41. MAR07445
   keratan sulfate II biosynthesis, precursor 3 + UDP-galactose -> H+ + keratan sulfate II biosynthesis, precursor 4 + UDP  (Golgi apparatus)
   Genes: B4GALT1 or B4GALT2 or B4GALT5 or B4GALT3 Closed in the default model.

42. MAR07446
   keratan sulfate II biosynthesis, precursor 4 + UDP-N-acetylglucosamine -> H+ + keratan sulfate II biosynthesis, precursor 5 + UDP  (Golgi apparatus)
   Genes: B3GNT7 or B3GNT2 or B4GAT1 or QTGAL or B3GNT4 or B3GNT8 or B3GNT3 Closed in the default model.

43. MAR07447, EC 2.8.2.-
   keratan sulfate II biosynthesis, precursor 5 + PAPS -> H+ + keratan sulfate II biosynthesis, precursor 6 + PAP  (Golgi apparatus)
   Genes: CHST5 or CHST4 or CHST2 or CHST6 Closed in the default model.

44. MAR07448
   keratan sulfate II biosynthesis, precursor 6 + UDP-galactose -> H+ + keratan sulfate II biosynthesis, precursor 7 + UDP  (Golgi apparatus)
   Genes: B4GALT1 or B4GALT2 or B4GALT5 or B4GALT3 Closed in the default model.

45. MAR07449
   keratan sulfate II biosynthesis, precursor 7 + UDP-N-acetylglucosamine -> H+ + keratan sulfate II biosynthesis, precursor 8 + UDP  (Golgi apparatus)
   Genes: B3GNT7 or B3GNT2 or B4GAT1 or QTGAL or B3GNT4 or B3GNT8 or B3GNT3 Closed in the default model.

46. MAR07450, EC 2.8.2.-
   keratan sulfate II biosynthesis, precursor 8 + PAPS -> H+ + keratan sulfate II biosynthesis, precursor 9 + PAP  (Golgi apparatus)
   Genes: CHST5 or CHST4 or CHST2 or CHST6 Closed in the default model.

47. MAR07451
   keratan sulfate II biosynthesis, precursor 9 + UDP-galactose -> H+ + keratan sulfate II biosynthesis, precursor 10 + UDP  (Golgi apparatus)
   Genes: B4GALT1 or B4GALT2 or B4GALT5 or B4GALT3 Closed in the default model.

48. MAR07452, EC 2.8.2.17, 2.8.2.21
   keratan sulfate II biosynthesis, precursor 10 + PAPS -> H+ + keratan sulfate II (core 2-linked) + PAP  (Golgi apparatus)
   Genes: CHST3 or CHST7 or CHST1 Closed in the default model.

49. MAR07471
   core 4 + 2 UDP-galactose -> 2 H+ + keratan sulfate II (core 4-linked), biosynthesis, precursor 1 + 2 UDP  (Golgi apparatus)
   Genes: B4GALT1 or B4GALT2 or B4GALT5 or B4GALT3 Closed in the default model.

50. MAR07472, EC 2.4.99.4
   CMP-N-acetylneuraminate + keratan sulfate II (core 4-linked), biosynthesis, precursor 1 -> CMP + H+ + keratan sulfate II (core 4-linked), biosynthesis, precursor 2  (Golgi apparatus)
   Genes: ST3GAL1 or ST3GAL4 or ST3GAL2 Closed in the default model.

51. MAR07473
   keratan sulfate II (core 4-linked), biosynthesis, precursor 2 + UDP-N-acetylglucosamine -> H+ + keratan sulfate II (core 4-linked), biosynthesis, precursor 3 + UDP  (Golgi apparatus)
   Genes: B3GNT7 or B3GNT2 or B4GAT1 or QTGAL or B3GNT4 or B3GNT8 or B3GNT3 Closed in the default model.

52. MAR07474
   keratan sulfate II (core 4-linked), biosynthesis, precursor 3 + UDP-galactose -> H+ + keratan sulfate II (core 4-linked), biosynthesis, precursor 4 + UDP  (Golgi apparatus)
   Genes: B4GALT1 or B4GALT2 or B4GALT5 or B4GALT3 Closed in the default model.

53. MAR07475
   keratan sulfate II (core 4-linked), biosynthesis, precursor 4 + UDP-N-acetylglucosamine -> H+ + keratan sulfate II (core 4-linked), biosynthesis, precursor 5 + UDP  (Golgi apparatus)
   Genes: B3GNT7 or B3GNT2 or B4GAT1 or QTGAL or B3GNT4 or B3GNT8 or B3GNT3 Closed in the default model.

54. MAR07476, EC 2.8.2.-
   keratan sulfate II (core 4-linked), biosynthesis, precursor 5 + PAPS -> H+ + keratan sulfate II (core 4-linked), biosynthesis, precursor 6 + PAP  (Golgi apparatus)
   Genes: CHST5 or CHST4 or CHST2 or CHST6 Closed in the default model.

55. MAR07477
   keratan sulfate II (core 4-linked), biosynthesis, precursor 6 + UDP-galactose -> H+ + keratan sulfate II (core 4-linked), biosynthesis, precursor 7 + UDP  (Golgi apparatus)
   Genes: B4GALT1 or B4GALT2 or B4GALT5 or B4GALT3 Closed in the default model.

56. MAR07478
   keratan sulfate II (core 4-linked), biosynthesis, precursor 7 + UDP-N-acetylglucosamine -> H+ + keratan sulfate II (core 4-linked), biosynthesis, precursor 8 + UDP  (Golgi apparatus)
   Genes: B3GNT7 or B3GNT2 or B4GAT1 or QTGAL or B3GNT4 or B3GNT8 or B3GNT3 Closed in the default model.

57. MAR07479, EC 2.8.2.-
   keratan sulfate II (core 4-linked), biosynthesis, precursor 8 + PAPS -> H+ + keratan sulfate II (core 4-linked), biosynthesis, precursor 9 + PAP  (Golgi apparatus)
   Genes: CHST5 or CHST4 or CHST2 or CHST6 Closed in the default model.

58. MAR07480
   keratan sulfate II (core 4-linked), biosynthesis, precursor 9 + UDP-galactose -> H+ + keratan sulfate II (core 4-linked), biosynthesis, precursor 10 + UDP  (Golgi apparatus)
   Genes: B4GALT1 or B4GALT2 or B4GALT5 or B4GALT3 Closed in the default model.

59. MAR07481, EC 2.8.2.17, 2.8.2.21
   keratan sulfate II (core 4-linked), biosynthesis, precursor 10 + PAPS -> H+ + keratan sulfate II (core 4-linked) + PAP  (Golgi apparatus)
   Genes: CHST3 or CHST7 or CHST1 Closed in the default model.